Fatty acid elongation in Schleiferilactobacillus perolens DSM 12744
Subsystem of Lactobacillus perolens DSM 12744 (Tjmoutinho/Lactobacillus), a genome-scale metabolic model of Schleiferilactobacillus perolens DSM 12744. It holds 13 reactions and 2 genes.
The model file names no subsystems; reactions are grouped by the subsystem or pathway that their identifiers have in BiGG, VMH, KEGG or MetaCyc, so a group may be only a fragment of its pathway.

1. (S)-3-Hydroxyhexadecanoyl-CoA:NAD+ oxidoreductase (rxn03239_c), EC 1.1.1.211, 1.1.1.35
   NAD + (S)-3-Hydroxyhexadecanoyl-CoA <-> NADH + H+ + 3-Oxopalmitoyl-CoA  (cytosol)
   Genes: 1423792_._3_._peg_._874 or 1423792_._3_._peg_._874

2. myristoyl-CoA:acetylCoA C-myristoyltransferase (rxn02804_c), EC 2.3.1.155, 2.3.1.16
   Acetyl-CoA + Myristoyl-CoA <-> CoA + 3-Oxopalmitoyl-CoA  (cytosol)
   Genes: 1423792_._3_._peg_._2226

3. Hexanoyl-CoA:acetyl-CoA C-acyltransferase (rxn03248_c), EC 2.3.1.16
   Acetyl-CoA + Hexanoyl-CoA <-> CoA + 3-Oxooctanoyl-CoA  (cytosol)
   Genes: 1423792_._3_._peg_._2226

4. (S)-Hydroxyoctanoyl-CoA:NAD+ oxidoreductase (rxn03246_c), EC 1.1.1.211, 1.1.1.35
   NAD + (S)-Hydroxyoctanoyl-CoA <-> NADH + H+ + 3-Oxooctanoyl-CoA  (cytosol)
   Genes: 1423792_._3_._peg_._874 or 1423792_._3_._peg_._874

5. (S)-3-Hydroxytetradecanoyl-CoA:NAD+ oxidoreductase (rxn06777_c), EC 1.1.1.211, 1.1.1.35
   NAD + (S)-3-Hydroxytetradecanoyl-CoA <-> NADH + H+ + 3-Oxotetradecanoyl-CoA  (cytosol)
   Genes: 1423792_._3_._peg_._874 or 1423792_._3_._peg_._874

6. Lauroyl-CoA:acetyl-CoA C-acyltransferase (rxn06510_c), EC 2.3.1.16
   Acetyl-CoA + Lauroyl-CoA <-> CoA + 3-Oxotetradecanoyl-CoA  (cytosol)
   Genes: 1423792_._3_._peg_._2226

7. (S)-Hydroxydecanoyl-CoA:NAD+ oxidoreductase (rxn03244_c), EC 1.1.1.211, 1.1.1.35
   NAD + (S)-Hydroxydecanoyl-CoA <-> NADH + H+ + 3-Oxodecanoyl-CoA  (cytosol)
   Genes: 1423792_._3_._peg_._874 or 1423792_._3_._peg_._874

8. Octanoyl-CoA:acetyl-CoA C-acyltransferase (rxn02680_c), EC 2.3.1.16
   Acetyl-CoA + Octanoyl-CoA <-> CoA + 3-Oxodecanoyl-CoA  (cytosol)
   Genes: 1423792_._3_._peg_._2226

9. Decanoyl-CoA:acetyl-CoA C-acyltransferase (rxn03243_c), EC 2.3.1.16
   Acetyl-CoA + Decanoyl-CoA <-> CoA + 3-Oxododecanoyl-CoA  (cytosol)
   Genes: 1423792_._3_._peg_._2226

10. (S)-3-Hydroxydodecanoyl-CoA:NAD+ oxidoreductase (rxn03242_c), EC 1.1.1.211, 1.1.1.35
   NAD + (S)-3-Hydroxydodecanoyl-CoA <-> NADH + H+ + 3-Oxododecanoyl-CoA  (cytosol)
   Genes: 1423792_._3_._peg_._874 or 1423792_._3_._peg_._874

11. (3S)-3-Hydroxyacyl-CoA:NAD+ oxidoreductase (rxn06037_c), EC 1.1.1.-, 1.1.1.211, 1.1.1.35
   NAD + (S)-3-Hydroxyacyl-CoA <-> NADH + H+ + 3-Oxoacyl-CoA  (cytosol)
   Genes: 1423792_._3_._peg_._874

12. (S)-Hydroxyhexanoyl-CoA:NAD+ oxidoreductase (rxn03249_c), EC 1.1.1.211, 1.1.1.35
   NAD + (S)-Hydroxyhexanoyl-CoA <-> NADH + H+ + 3-Oxohexanoyl-CoA  (cytosol)
   Genes: 1423792_._3_._peg_._874 or 1423792_._3_._peg_._874

13. butanoyl-CoA:acetyl-CoA C-butanoyltransferase (rxn00874_c), EC 2.3.1.16, 2.3.1.9
   Acetyl-CoA + Butyryl-CoA <-> CoA + 3-Oxohexanoyl-CoA  (cytosol)
   Genes: 1423792_._3_._peg_._2226 or 1423792_._3_._peg_._2226

Genes: 1423792_._3_._peg_._874, 1423792_._3_._peg_._2226